De Novo Triacylglycerol Biosynthesis TG(16:1(9Z)/18:4(6Z,9Z,12Z,15Z)/20:4(5Z,8Z,11Z,14Z)) (SMP0021579, PW022454)

Organism: Homo sapiens
Category: Metabolic

Description:
A triglyceride (TG, triacylglycerol, TAG, or triacylglyceride) is an ester derived from glycerol and three fatty acids. Triglycerides are the main constituents of body fat in humans and other animals, as well as vegetable fat. They are also present in the blood to enable the bidirectional transference of adipose fat and blood glucose from the liver, and are a major component of human skin oils. (Wikipedia) De novo biosynthesis of triglycerides is also known as the phosphatidic acid pathway, and it is mainly associated with the liver and adipose tissue. All membrane-localized enzymes are coloured dark green in the image. First, dihydroxyacetone phosphate (or glycerone phosphate) from glycolysis is used by the cytosolic enzyme glycerol-3-phosphate dehydrogenase [NAD(+)] to synthesize sn-glycerol 3-phosphate. Second, the mitochondrial outer membrane enzyme glycerol-3-phosphate acyltransferase esterifies an acyl-group to the sn-1 position of sn-glycerol 3-phosphate to form 1-acyl-sn-glycerol 3-phosphate (lysophosphatidic acid or LPA). The next three steps are localized to the endoplasmic reticulum membrane. The enzyme 1-acyl-sn-glycerol-3-phosphate acyltransferase converts LPA into phosphatidic acid (1,2-diacyl-sn-glycerol 3-phosphate) by esterifying an acyl-group to the sn-2 position of the glycerol backbone. Next, magnesium-dependent phosphatidate phosphatase catalyzes the conversion of phosphatidic acid into diacylglycerol. Last, the enzyme diacylglycerol O-acyltransferase synthesizes triacylglycerol from diacylglycerol and a fatty acyl-CoA.

Reactions:
1. NADH + Dihydroxyacetone phosphate + Hydrogen Ion => NAD + Glycerol 3-phosphate; enzyme: Glycerol-3-phosphate dehydrogenase [NAD(+)], cytoplasmic (GPD1)
2. Palmitoleyl-CoA + Glycerol 3-phosphate => Coenzyme A + LPA(16:1(9Z)/0:0); enzyme: Glycerol-3-phosphate acyltransferase 1, mitochondrial (GPAM)
3. LPA(16:1(9Z)/0:0) + Stearidonoyl-CoA => Coenzyme A + PA(16:1(9Z)/18:4(6Z,9Z,12Z,15Z)); enzyme: 1-acyl-sn-glycerol-3-phosphate acyltransferase alpha (AGPAT1)
4. PA(16:1(9Z)/18:4(6Z,9Z,12Z,15Z)) + Water => DG(16:1(9Z)/18:4(6Z,9Z,12Z,15Z)/0:0) + Phosphate; enzyme: Phosphatidate phosphatase LPIN1 (LPIN1)
5. DG(16:1(9Z)/18:4(6Z,9Z,12Z,15Z)/0:0) + Arachidonyl-CoA => Coenzyme A + TG(16:1(9Z)/18:4(6Z,9Z,12Z,15Z)/20:4(5Z,8Z,11Z,14Z)); enzyme: Diacylglycerol O-acyltransferase 1 (DGAT1)

Linked pathways:
Glycolysis via Dihydroxyacetone phosphate

Proteins:
Glycerol-3-phosphate acyltransferase 1, mitochondrial (GPAM, Q9HCL2); Glycerol-3-phosphate dehydrogenase [NAD(+)], cytoplasmic (GPD1, P21695); 1-acyl-sn-glycerol-3-phosphate acyltransferase alpha (AGPAT1, Q99943); Diacylglycerol O-acyltransferase 1 (DGAT1, O75907); Phosphatidate phosphatase LPIN1 (LPIN1, Q14693)

Metabolites:
Arachidonyl-CoA; Coenzyme A; DG(16:1(9Z)/18:4(6Z,9Z,12Z,15Z)/0:0); Dihydroxyacetone phosphate; Glycerol 3-phosphate; Hydrogen Ion; LPA(16:1(9Z)/0:0); NAD; NADH; PA(16:1(9Z)/18:4(6Z,9Z,12Z,15Z)); Palmitoleyl-CoA; Phosphate; Stearidonoyl-CoA; TG(16:1(9Z)/18:4(6Z,9Z,12Z,15Z)/20:4(5Z,8Z,11Z,14Z)); Water

References:
PMID 18238778, PMID 21873652, PMID 16214399, PMID 8944226, PMID 24549054, PMID 7772607, PMID 14702039, PMID 17974005